Streptomycin biosynthesis in Lactiplantibacillus plantarum subsp. plantarum
Subsystem of Lactobacillus plantarum subsp. plantarum strain TS12 (Tjmoutinho/Lactobacillus), a genome-scale metabolic model of Lactiplantibacillus plantarum subsp. plantarum. It holds 4 reactions and 5 genes.
The model file names no subsystems; reactions are grouped by the subsystem or pathway that their identifiers have in BiGG, VMH, KEGG or MetaCyc, so a group may be only a fragment of its pathway.

reaction | equation | compartment | EC | gene rule | PMID
dTDPglucose 4,6-hydro-lyase | dTDPglucose → H2O + dTDP-4-oxo-6-deoxy-D-glucose | cytosol | 4.2.1.46 | 337330_._18_._peg_._1187 | -
1D-myo-Inositol 3-phosphate phosphohydrolase | H2O + Inositol 3-phosphate → Phosphate + L-Inositol | cytosol | 3.1.3.25 | 337330_._18_._peg_._273 | -
ATP:streptomycin 6-phosphotransferase | ATP + Streptomycin ⇌ ADP + Streptomycin 6-phosphate | cytosol | 2.7.1.72 | 337330_._18_._peg_._1064 or 337330_._18_._peg_._3021 | -
ATP:D-glucose 6-phosphotransferase | ATP + D-Glucose ⇌ ADP + H+ + D-glucose-6-phosphate | cytosol | 2.7.1.1, 2.7.1.2 | 337330_._18_._peg_._856 | -

Genes: 337330_._18_._peg_._1187, 337330_._18_._peg_._273, 337330_._18_._peg_._1064, 337330_._18_._peg_._3021, 337330_._18_._peg_._856